One subsystem of AGORA2 Bacillus subtilis subsp spizizenii str W23, a genome-scale metabolic model of Bacillus subtilis subsp spizizenii str W23, version 2.01: 15 reactions and 14 genes.

1. 2,5-dioxopentanoate:NADP+ 5-oxidoreductase, EC 1.2.1.3, 1.2.1.26
   2,5-Dioxopentanoate + Water + Nicotinamide adenine dinucleotide phosphate <-> 2-Oxoglutarate + 2 proton + Nicotinamide adenine dinucleotide phosphate - reduced  (cytosol)
   Genes: BSUW23_RS01430

2. L-arabinitol:NADP oxidoreductase, EC 1.1.1.21
   L-arabinitol + Nicotinamide adenine dinucleotide phosphate <-> L-arabinose + proton + Nicotinamide adenine dinucleotide phosphate - reduced  (cytosol)
   Genes: BSUW23_RS16655 or BSUW23_RS14285

3. L-arabinose isomerase, EC 5.3.1.4
   L-arabinose <-> L-Ribulose  (cytosol)
   Genes: BSUW23_RS14160

4. altronate hydrolase, EC 4.2.1.7
   D-Altronate -> 2-Dehydro-3-deoxy-D-gluconate + Water  (cytosol)
   Genes: BSUW23_RS06585

5. 2-dehydro-3-deoxygluconokinase, EC 2.7.1.178, 2.7.1.45
   2-Dehydro-3-deoxy-D-gluconate + ATP -> 2-Dehydro-3-deoxy-D-gluconate 6-phosphate + ADP + proton  (cytosol)
   Genes: BSUW23_RS11025

6. glucuronate isomerase (D-glucuronate), EC 5.3.1.12
   D-glucuronate <-> D-Fructuronate  (cytosol)
   Genes: BSUW23_RS06540

7. Mannonate oxidoreductase, EC 1.1.1.57
   D-Mannonate + Nicotinamide adenine dinucleotide <-> D-Fructuronate + proton + Nicotinamide adenine dinucleotide - reduced  (cytosol)
   Genes: BSUW23_RS06565

8. glucuronate isomerase (D-galacturonate), EC 5.3.1.12
   D-Galacturonate <-> D-Tagaturonate  (cytosol)
   Genes: BSUW23_RS06540

9. tagaturonate reductase, EC 1.1.1.58
   D-Altronate + Nicotinamide adenine dinucleotide <-> proton + Nicotinamide adenine dinucleotide - reduced + D-Tagaturonate  (cytosol)
   Genes: BSUW23_RS06580

10. D-mannonate hydrolyase, EC 4.2.1.8
   D-Mannonate -> 2-Dehydro-3-deoxy-D-gluconate + Water  (cytosol)
   Genes: BSUW23_RS06560

11. L-ribulose-5-phosphate 3-epimerase, EC 5.1.3.22, 5.-.-.-
   L-Ribulose 5-phosphate <-> L-Xylulose 5-phosphate  (cytosol)
   Genes: 655816.3.1657_38.peg

12. L-ribulose-phosphate 4-epimerase, EC 5.1.3.4
   L-Ribulose 5-phosphate <-> D-xylulose 5-phosphate(2-)  (cytosol)
   Genes: BSUW23_RS14150

13. Rhamnulokinase, EC 2.7.1.5
   ATP + L-xylulose <-> ADP + proton + L-Xylulose 1-phosphate  (cytosol)
   Genes: BSUW23_RS15450

14. UDPglucoseNAD+ oxidoreductase, EC 1.1.1.22
   Water + 2 Nicotinamide adenine dinucleotide + UDPglucose <-> 3 proton + 2 Nicotinamide adenine dinucleotide - reduced + UDP-D-glucuronate  (cytosol)

15. xylose isomerase, EC 5.3.1.5
   aldehydo-D-xylose <-> D-xylulose  (cytosol)
   Genes: BSUW23_RS09300

Genes: BSUW23_RS01430, BSUW23_RS16655, BSUW23_RS14285, BSUW23_RS06585, BSUW23_RS14160, BSUW23_RS11025, BSUW23_RS06540, BSUW23_RS06565, BSUW23_RS06560, 655816.3.1657_38.peg, BSUW23_RS14150, BSUW23_RS15450, BSUW23_RS06580, BSUW23_RS09300

Subsystem: Pentose and glucuronate interconversions